Thioalkalivibrio_SEED_model (Leosair/MetNet): Fatty Acid Degradation
Organism: an organism or community that the file does not name
7 reactions and 17 genes.
The model file names no subsystems; reactions are grouped by the subsystem or pathway that their identifiers have in BiGG, VMH, KEGG or MetaCyc, so a group may be only a fragment of its pathway.

1. (S)-3-Hydroxybutanoyl-CoA:NAD+ oxidoreductase, EC 1.1.1.211, 1.1.1.35
   NAD + (S)-3-Hydroxybutyryl-CoA <=> NADH + H+ + Acetoacetyl-CoA  (cytosol_0)
   Genes: (unknown gene and (fig.6666666.1085954.peg.2224 or fig.6666666.1085954.peg.969 or fig.6666666.1085954.peg.2714 or fig.6666666.1085954.peg.248 or fig.6666666.1085954.peg.459)) or (fig.6666666.1085954.peg.969 or fig.6666666.1085954.peg.2224 or fig.6666666.1085954.peg.2714 or fig.6666666.1085954.peg.459 or fig.6666666.1085954.peg.248)

2. Acetyl-CoA:acetyl-CoA C-acetyltransferase, EC 2.3.1.9
   2 Acetyl-CoA <=> CoA + Acetoacetyl-CoA  (cytosol_0)
   Genes: (fig.6666666.1085954.peg.2713 or fig.6666666.1085954.peg.2223 or fig.6666666.1085954.peg.460 or fig.6666666.1085954.peg.4 or fig.6666666.1085954.peg.970) or (fig.6666666.1085954.peg.460 or fig.6666666.1085954.peg.2223 or fig.6666666.1085954.peg.2266 or fig.6666666.1085954.peg.970 or fig.6666666.1085954.peg.4)

3. Glutaryl-CoA:(acceptor) 2,3-oxidoreductase (decarboxylating), EC 1.3.99.7
   FAD + H+ + Glutaryl-CoA <=> CO2 + Crotonyl-CoA + FADH2  (cytosol_0)
   Genes: fig.6666666.1085954.peg.10

4. Butanoyl-CoA:oxygen 2-oxidoreductase, EC 1.3.3.6, 1.3.8.1, 1.3.99.-
   Crotonyl-CoA + FADH2 => FAD + H+ + Butyryl-CoA  (cytosol_0)
   Genes: fig.6666666.1085954.peg.681

5. (S)-3-Hydroxybutanoyl-CoA hydro-lyase, EC 4.2.1.-, 4.2.1.17, 4.2.1.55
   (S)-3-Hydroxybutyryl-CoA <=> H2O + Crotonyl-CoA  (cytosol_0)
   Genes: fig.6666666.1085954.peg.248 or fig.6666666.1085954.peg.459 or fig.6666666.1085954.peg.2714 or fig.6666666.1085954.peg.2816 or fig.6666666.1085954.peg.969

6. primary_alcohol:NAD+ oxidoreductase, EC 1.1.1.1, 1.1.1.71
   NAD + 1-Alcohol <=> NADH + H+ + RCHO  (cytosol_0)
   Genes: fig.6666666.1085954.peg.2625 or fig.6666666.1085954.peg.853 or fig.6666666.1085954.peg.1768

7. (S)-3-Hydroxybutanoyl-CoA 3-epimerase, EC 5.1.2.3
   (S)-3-Hydroxybutyryl-CoA <=> (R)-3-Hydroxybutanoyl-CoA  (cytosol_0)
   Genes: (fig.6666666.1085954.peg.248 or fig.6666666.1085954.peg.459 or fig.6666666.1085954.peg.969 or fig.6666666.1085954.peg.2714) or (fig.6666666.1085954.peg.2714 or fig.6666666.1085954.peg.969 or fig.6666666.1085954.peg.248 or fig.6666666.1085954.peg.459)

Genes: fig.6666666.1085954.peg.2224, fig.6666666.1085954.peg.969, fig.6666666.1085954.peg.2714, fig.6666666.1085954.peg.248, fig.6666666.1085954.peg.459, fig.6666666.1085954.peg.2713, fig.6666666.1085954.peg.2223, fig.6666666.1085954.peg.460, fig.6666666.1085954.peg.4, fig.6666666.1085954.peg.970, fig.6666666.1085954.peg.2266, fig.6666666.1085954.peg.10, fig.6666666.1085954.peg.681, fig.6666666.1085954.peg.2625, fig.6666666.1085954.peg.853, fig.6666666.1085954.peg.1768, fig.6666666.1085954.peg.2816